One subsystem of EMBL GEMs Eubacterium plexicaudatum ASF492, a genome-scale metabolic model of Eubacterium plexicaudatum ASF492: 5 reactions and 1 gene.
The model file names no subsystems; reactions are grouped by the subsystem or pathway that their identifiers have in BiGG, VMH, KEGG or MetaCyc, so a group may be only a fragment of its pathway.

reaction | equation | compartment | EC | gene rule | PMID
Dehydroshikimate dehydratase | 3-Dehydroshikimate -> H2O + 3,4-Dihydroxybenzoate | cytosol | 4.2.1.118 | - | -
Protocatechuate 3 4 dioxygenase | O2 + 3,4-Dihydroxybenzoate -> 2 H+ + Cis,cis-Butadiene-1,2,4-tricarboxylate | cytosol | 1.13.11.3 | - | -
MUCCY kt | H+ + Cis,cis-Butadiene-1,2,4-tricarboxylate -> 4-Carboxymuconolactone | cytosol | 5.5.1.2 | - | -
3-oxoadipate enol-lactone hydrolase | H2O + 5-Oxo-4,5-dihydrofuran-2-acetate -> H+ + 3-Oxoadipate | cytosol | 3.1.1.24 | WP_004053857.1 | -
3-oxoadipate CoA-transferase | Succinyl-CoA + 3-Oxoadipate -> 3-Oxoadipyl-CoA + Succinate | cytosol | 2.8.3.6 | - | -

Subsystem: Aromatic Compounds Degradation, B Ketoadipate pathway